One subsystem of Sinorhizobium_meliloti_1021_SEED_model (diCenzo-GC/S_meliloti_TnSeq_redundancy), a genome-scale metabolic model of Sinorhizobium meliloti 1021: 18 reactions and 12 genes.
The model file names no subsystems; reactions are grouped by the subsystem or pathway that their identifiers have in BiGG, VMH, KEGG or MetaCyc, so a group may be only a fragment of its pathway.

1. (S)-3-Hydroxytetradecanoyl-CoA hydro-lyase, EC 4.2.1.74
   (S)-3-Hydroxytetradecanoyl-CoA <=> H2O + (2E)-Tetradecenoyl-CoA  (cytosol_0)
   Genes: smb21633 or smc01806 or smc01669 or smc00976

2. Lauroyl-CoA:acetyl-CoA C-acyltransferase, EC 2.3.1.16
   Lauroyl-CoA + Acetyl-CoA <=> CoA + 3-Oxotetradecanoyl-CoA  (cytosol_0)
   Genes: smc00262 or smc02228 or smc00966

3. (S)-3-Hydroxytetradecanoyl-CoA:NAD+ oxidoreductase, EC 1.1.1.35
   NAD + (S)-3-Hydroxytetradecanoyl-CoA <=> H+ + NADH + 3-Oxotetradecanoyl-CoA  (cytosol_0)
   Genes: (smc01638 or smc02227) and smc02227

4. (S)-Hydroxydecanoyl-CoA:NAD+ oxidoreductase, EC 1.1.1.35
   (S)-Hydroxydecanoyl-CoA + NAD <=> H+ + NADH + 3-Oxodecanoyl-CoA  (cytosol_0)
   Genes: (smc01638 or smc02227) and smc02227

5. Octanoyl-CoA:acetyl-CoA C-acyltransferase, EC 2.3.1.16
   Octanoyl-CoA + Acetyl-CoA <=> 3-Oxodecanoyl-CoA + CoA  (cytosol_0)
   Genes: smc00262 or smc02228 or smc00966

6. (S)-Hydroxydecanoyl-CoA hydro-lyase, EC 4.2.1.74
   (S)-Hydroxydecanoyl-CoA <=> H2O + (2E)-Decenoyl-CoA  (cytosol_0)
   Genes: smb21633 or smc01806 or smc01669 or smc00976

7. (S)-3-Hydroxydodecanoyl-CoA hydro-lyase, EC 4.2.1.74
   (S)-3-Hydroxydodecanoyl-CoA <=> (2E)-Dodecenoyl-CoA + H2O  (cytosol_0)
   Genes: smb21633 or smc01806 or smc01669 or smc00976

8. Hexanoyl-CoA:acetyl-CoA C-acyltransferase, EC 2.3.1.16
   Hexanoyl-CoA + Acetyl-CoA <=> 3-Oxooctanoyl-CoA + CoA  (cytosol_0)
   Genes: smc00262 or smc02228 or smc00966

9. (S)-Hydroxyoctanoyl-CoA:NAD+ oxidoreductase, EC 1.1.1.35
   (S)-Hydroxyoctanoyl-CoA + NAD <=> H+ + NADH + 3-Oxooctanoyl-CoA  (cytosol_0)
   Genes: (smc01638 or smc02227) and smc02227

10. (S)-3-Hydroxyhexadecanoyl-CoA:NAD+ oxidoreductase, EC 1.1.1.35
   NAD + (S)-3-Hydroxyhexadecanoyl-CoA <=> H+ + 3-Oxopalmitoyl-CoA + NADH  (cytosol_0)
   Genes: (smc01638 or smc02227) and smc02227

11. myristoyl-CoA:acetylCoA C-myristoyltransferase, EC 2.3.1.16
   Myristoyl-CoA + Acetyl-CoA <=> 3-Oxopalmitoyl-CoA + CoA  (cytosol_0)
   Genes: smc00262 or smc02228 or smc00966

12. (S)-3-Hydroxydodecanoyl-CoA:NAD+ oxidoreductase, EC 1.1.1.35
   (S)-3-Hydroxydodecanoyl-CoA + NAD <=> H+ + NADH + 3-Oxododecanoyl-CoA  (cytosol_0)
   Genes: (smc01638 or smc02227) and smc02227

13. Decanoyl-CoA:acetyl-CoA C-acyltransferase, EC 2.3.1.16
   Decanoyl-CoA + Acetyl-CoA <=> 3-Oxododecanoyl-CoA + CoA  (cytosol_0)
   Genes: smc00262 or smc02228 or smc00966

14. (S)-Hydroxyhexanoyl-CoA hydro-lyase, EC 4.2.1.74
   (S)-Hydroxyhexanoyl-CoA <=> H2O + (2E)-Hexenoyl-CoA  (cytosol_0)
   Genes: smb21633 or smc01806 or smc01669 or smc00976

15. Acetyl-CoA:acetyl-CoA C-acetyltransferase, EC 2.3.1.16
   Butyryl-CoA + Acetyl-CoA <=> CoA + 3-Oxohexanoyl-CoA  (cytosol_0)
   Genes: (smc00262 or smc02228 or smc00966) or (smb20589 or smc02228 or smc00966 or sma1450 or smc03879)

16. (S)-Hydroxyhexanoyl-CoA:NAD+ oxidoreductase, EC 1.1.1.35
   NAD + (S)-Hydroxyhexanoyl-CoA <=> H+ + NADH + 3-Oxohexanoyl-CoA  (cytosol_0)
   Genes: (smc01638 or smc02227) and smc02227

17. (S)-3-Hydroxyhexadecanoyl-CoA hydro-lyase, EC 4.2.1.74
   (S)-3-Hydroxyhexadecanoyl-CoA <=> (2E)-Hexadecenoyl-CoA + H2O  (cytosol_0)
   Genes: smb21633 or smc01806 or smc01669 or smc00976

18. (S)-Hydroxyoctanoyl-CoA hydro-lyase, EC 4.2.1.74
   (S)-Hydroxyoctanoyl-CoA <=> H2O + (2E)-Octenoyl-CoA  (cytosol_0)
   Genes: smb21633 or smc01806 or smc01669 or smc00976

Subsystem: Fatty acid elongation